# Carbon metabolism - Thermosynechococcus sp. CL-1
KEGG pathway thec01200
Organism: Thermosynechococcus sp. CL-1 (Prokaryotes > Bacteria > Cyanobacteriota > Thermosynechococcus)
Projected from a reference pathway through KEGG orthologs, so not all of it need apply to this organism.
Only part of this genome's gene assignments is listed here.
Class: Pathway map

Glycolysis (Embden-Meyerhof pathway), glucose => pyruvate (module M00001, complete in this genome):
1) alpha-D-Glucose => alpha-D-Glucose 6-phosphate. ATP + alpha-D-Glucose <=> ADP + alpha-D-Glucose 6-phosphate (R01786, EC 2.7.1.2). Catalysed by glucokinase: FFX45_07870; glucokinase: FFX45_06755.
2) alpha-D-Glucose 6-phosphate <=> D-Fructose 6-phosphate (R13199, EC 5.3.1.9). Catalysed by glucose-6-phosphate isomerase: FFX45_12035.
3) D-Fructose 6-phosphate => D-Fructose 1,6-bisphosphate. Reaction R00756 or R05805.
4) D-Fructose 1,6-bisphosphate <=> Glycerone phosphate + D-Glyceraldehyde 3-phosphate (R01068, EC 4.1.2.13). Catalysed by fructose-bisphosphate aldolase, class II: fba (FFX45_11075).
5) Glycerone phosphate <=> D-Glyceraldehyde 3-phosphate. D-Glyceraldehyde 3-phosphate <=> Glycerone phosphate (R01015, EC 5.3.1.1). Catalysed by triosephosphate isomerase (TIM): FFX45_01370.
6) D-Glyceraldehyde 3-phosphate <=> 3-Phospho-D-glyceroyl phosphate. D-Glyceraldehyde 3-phosphate + Orthophosphate + NAD+ <=> 3-Phospho-D-glyceroyl phosphate + NADH + H+ (R01061, EC 1.2.1.12). Catalysed by glyceraldehyde 3-phosphate dehydrogenase (phosphorylating): gap (FFX45_06255).
7) 3-Phospho-D-glyceroyl phosphate <=> 3-Phospho-D-glycerate. ATP + 3-Phospho-D-glycerate <=> ADP + 3-Phospho-D-glyceroyl phosphate (R01512, EC 2.7.2.3). Catalysed by phosphoglycerate kinase: FFX45_04760.
8) 3-Phospho-D-glycerate <=> 2-Phospho-D-glycerate. Reaction R01518.
9) 2-Phospho-D-glycerate <=> Phosphoenolpyruvate. 2-Phospho-D-glycerate <=> Phosphoenolpyruvate + H2O (R00658, EC 4.2.1.11). Catalysed by enolase 1/2/3: FFX45_10255.
10) Phosphoenolpyruvate => Pyruvate. ATP + Pyruvate <=> ADP + Phosphoenolpyruvate (R00200, EC 2.7.1.40). Catalysed by pyruvate kinase: FFX45_00975, pyk (FFX45_04800), pyk (FFX45_09370).

Pentose phosphate pathway, oxidative phase, glucose-6P => ribulose-5P (module M00006, complete in this genome):
1) beta-D-Glucose 6-phosphate => D-Glucono-1,5-lactone 6-phosphate. beta-D-Glucose 6-phosphate + NADP+ <=> D-Glucono-1,5-lactone 6-phosphate + NADPH + H+ (R02736, EC 1.1.1.363, 1.1.1.49). Catalysed by glucose-6-phosphate 1-dehydrogenase: FFX45_00835. Alternatively: beta-D-Glucose 6-phosphate + NAD+ <=> D-Glucono-1,5-lactone 6-phosphate + NADH + H+ (R10907, EC 1.1.1.363). Catalysed by glucose-6-phosphate 1-dehydrogenase: FFX45_00835.
2) D-Glucono-1,5-lactone 6-phosphate => 6-Phospho-D-gluconate. D-Glucono-1,5-lactone 6-phosphate + H2O <=> 6-Phospho-D-gluconate (R02035, EC 3.1.1.31). Catalysed by 6-phosphogluconolactonase: pgl (FFX45_11850).
3) 6-Phospho-D-gluconate => D-Ribulose 5-phosphate. 6-Phospho-D-gluconate + NADP+ <=> D-Ribulose 5-phosphate + CO2 + NADPH + H+ (R01528, EC 1.1.1.44). Catalysed by 6-phosphogluconate dehydrogenase: gndA (FFX45_12845). Alternatively: 6-Phospho-D-gluconate + NAD+ <=> D-Ribulose 5-phosphate + CO2 + NADH + H+ (R10221, EC 1.1.1.343). Catalysed by 6-phosphogluconate dehydrogenase: gndA.

Pentose phosphate pathway, non-oxidative phase, fructose-6P => ribose-5P (module M00007, complete in this genome):
1) D-Fructose 6-phosphate + D-Glyceraldehyde 3-phosphate <=> D-Erythrose 4-phosphate + D-Xylulose 5-phosphate (R01067, EC 2.2.1.1). Catalysed by transketolase: tkt (FFX45_06025).
2) D-Erythrose 4-phosphate + D-Fructose 6-phosphate <=> Sedoheptulose 7-phosphate + D-Glyceraldehyde 3-phosphate. Sedoheptulose 7-phosphate + D-Glyceraldehyde 3-phosphate <=> D-Erythrose 4-phosphate + D-Fructose 6-phosphate (R08575, EC 2.2.1.2). Catalysed by transaldolase: FFX45_03890.
3) Sedoheptulose 7-phosphate + D-Glyceraldehyde 3-phosphate <=> D-Ribose 5-phosphate + D-Xylulose 5-phosphate (R01641, EC 2.2.1.1). Catalysed by transketolase: tkt.
4) D-Xylulose 5-phosphate <=> D-Ribulose 5-phosphate. Reaction R01529.
5) D-Ribulose 5-phosphate <=> D-Ribose 5-phosphate. D-Ribose 5-phosphate <=> D-Ribulose 5-phosphate (R01056, EC 5.3.1.6). Catalysed by ribose 5-phosphate isomerase A: rpiA (FFX45_10665).

Glycine cleavage system (module M00621, complete in this genome):
1) Glycine + Lipoylprotein <=> [Protein]-S8-aminomethyldihydrolipoyllysine + CO2 (R03425, EC 1.4.4.2). Catalysed by glycine cleavage system P protein (glycine dehydrogenase): gcvP (FFX45_08465).
2) [Protein]-S8-aminomethyldihydrolipoyllysine + Tetrahydrofolate <=> Dihydrolipoylprotein + 5,10-Methylenetetrahydrofolate + Ammonia (R04125, EC 2.1.2.10). Catalysed by glycine cleavage system T protein (aminomethyltransferase): gcvT (FFX45_12175).
3) Dihydrolipoylprotein => Lipoylprotein. Dihydrolipoylprotein + NAD+ <=> Lipoylprotein + NADH + H+ (R03815, EC 1.8.1.4). Catalysed by dihydrolipoyl dehydrogenase: lpdA (FFX45_01660).
4) From the substrate of step 2: Glycine + Tetrahydrofolate => Ammonia + 5,10-Methylenetetrahydrofolate. Glycine + Tetrahydrofolate + NAD+ <=> 5,10-Methylenetetrahydrofolate + Ammonia + CO2 + NADH + H+ (R01221, EC 1.4.1.27). Catalysed by glycine cleavage system P protein (glycine dehydrogenase): gcvP; dihydrolipoyl dehydrogenase: lpdA; glycine cleavage system T protein (aminomethyltransferase): gcvT; glycine cleavage system H protein: gcvH (FFX45_05635).

Cysteine biosynthesis, serine => cysteine (module M00021, complete in this genome):
1) L-Serine => O-Acetyl-L-serine. L-Serine + Acetyl-CoA <=> O-Acetyl-L-serine + CoA (R00586, EC 2.3.1.30). Catalysed by serine O-acetyltransferase: cysE (FFX45_01745).
2) O-Acetyl-L-serine + Hydrogen sulfide => L-Cysteine. O-Acetyl-L-serine + Hydrogen sulfide <=> L-Cysteine + Acetate (R00897, EC 2.5.1.47). Catalysed by cysteine synthase: FFX45_05005.

Citrate cycle, first carbon oxidation, oxaloacetate => 2-oxoglutarate (module M00010, complete in this genome):
1) Oxaloacetate + Acetyl-CoA <=> Citrate. Reaction R00351.
2) Citrate => Isocitrate. Citrate <=> cis-Aconitate + H2O (R01325, EC 4.2.1.3). Catalysed by aconitate hydratase 2 / 2-methylisocitrate dehydratase: acnB (FFX45_10445). Then: Isocitrate <=> cis-Aconitate + H2O (R01900, EC 4.2.1.3). Catalysed by aconitate hydratase 2 / 2-methylisocitrate dehydratase: acnB. Alternatively: Citrate <=> Isocitrate (R01324, EC 4.2.1.3). Catalysed by aconitate hydratase 2 / 2-methylisocitrate dehydratase: acnB.
3) Isocitrate <=> 2-Oxoglutarate. Isocitrate + NAD+ <=> 2-Oxoglutarate + CO2 + NADH + H+ (R00709, EC 1.1.1.41). Catalysed by isocitrate dehydrogenase (NAD+): FFX45_00590.

Reductive pentose phosphate cycle (Calvin cycle) (module M00165, partly present):
1) CO2 + D-Ribulose 1,5-bisphosphate => 3-Phospho-D-glycerate. D-Ribulose 1,5-bisphosphate + CO2 + H2O <=> 2 3-Phospho-D-glycerate (R00024, EC 4.1.1.39). Catalysed by ribulose-bisphosphate carboxylase small chain: FFX45_07925.
2) 3-Phospho-D-glycerate <=> 3-Phospho-D-glyceroyl phosphate. Reaction R01512 (FFX45_04760), as in step 7 of module M00001.
3) 3-Phospho-D-glyceroyl phosphate <=> D-Glyceraldehyde 3-phosphate. Reaction R01061 (gap), as in step 6 of module M00001.
4) D-Glyceraldehyde 3-phosphate <=> Glycerone phosphate. Reaction R01015 (FFX45_01370), as in step 5 of module M00001.
5) D-Glyceraldehyde 3-phosphate + Glycerone phosphate <=> D-Fructose 1,6-bisphosphate. Reaction R01068 (fba), as in step 4 of module M00001.
6) D-Fructose 1,6-bisphosphate => D-Fructose 6-phosphate. D-Fructose 1,6-bisphosphate + H2O <=> D-Fructose 6-phosphate + Orthophosphate (R00762, EC 3.1.3.11). Catalysed by fructose-1,6-bisphosphatase I: FFX45_00830; fructose-1,6-bisphosphatase II / sedoheptulose-1,7-bisphosphatase: glpX (FFX45_10680).
7) D-Fructose 6-phosphate + D-Glyceraldehyde 3-phosphate <=> D-Erythrose 4-phosphate + D-Xylulose 5-phosphate. Reaction R01067 (tkt), as in step 1 of module M00007.
8) D-Erythrose 4-phosphate + Glycerone phosphate => Sedoheptulose 1,7-bisphosphate. Sedoheptulose 1,7-bisphosphate <=> Glycerone phosphate + D-Erythrose 4-phosphate (R01829, EC 4.1.2.13). Catalysed by fructose-bisphosphate aldolase, class II: fba.
9) From the product of step 7: D-Erythrose 4-phosphate + D-Fructose 6-phosphate <=> Sedoheptulose 7-phosphate + D-Glyceraldehyde 3-phosphate. Reaction R08575 (FFX45_03890), as in step 2 of module M00007.
10) From the product of step 8: Sedoheptulose 1,7-bisphosphate => Sedoheptulose 7-phosphate. Sedoheptulose 1,7-bisphosphate + H2O <=> Sedoheptulose 7-phosphate + Orthophosphate (R01845, EC 3.1.3.11, 3.1.3.37). Catalysed by fructose-1,6-bisphosphatase II / sedoheptulose-1,7-bisphosphatase: glpX.
11) Sedoheptulose 7-phosphate + D-Glyceraldehyde 3-phosphate <=> D-Ribose 5-phosphate + D-Xylulose 5-phosphate. Reaction R01641 (tkt), as in step 3 of module M00007.
12) D-Ribose 5-phosphate <=> D-Ribulose 5-phosphate. Reaction R01056 (rpiA), as in step 5 of module M00007.
13) From the product of step 11: D-Xylulose 5-phosphate <=> D-Ribulose 5-phosphate. Reaction R01529.
14) D-Ribulose 5-phosphate => D-Ribulose 1,5-bisphosphate. Reaction R01523.

Further reactions:
Acetyl-CoA => Malonyl-CoA. ATP + Acetyl-CoA + HCO3- <=> ADP + Orthophosphate + Malonyl-CoA (R00742, EC 6.4.1.2). Catalysed by acetyl-CoA carboxylase, biotin carboxylase subunit: accC (FFX45_07560); acetyl-CoA carboxylase biotin carboxyl carrier protein: accB (FFX45_09680).
Fumarate <=> (S)-Malate. (S)-Malate <=> Fumarate + H2O (R01082, EC 4.2.1.2). Catalysed by fumarate hydratase, class II: fumC (FFX45_08085).
Pyruvate => Phosphoenolpyruvate. ATP + Pyruvate + H2O <=> AMP + Phosphoenolpyruvate + Orthophosphate (R00199, EC 2.7.9.2). Catalysed by pyruvate, water dikinase: ppsA (FFX45_12280).
Phosphoenolpyruvate => Oxaloacetate. Orthophosphate + Oxaloacetate <=> H2O + Phosphoenolpyruvate + CO2 (R00345, EC 4.1.1.31). Catalysed by phosphoenolpyruvate carboxylase: FFX45_02945.
D-Ribulose 1,5-bisphosphate => 2-Phosphoglycolate + 3-Phospho-D-glycerate. D-Ribulose 1,5-bisphosphate + Oxygen <=> 3-Phospho-D-glycerate + 2-Phosphoglycolate (R03140, EC 4.1.1.39). Catalysed by ribulose-bisphosphate carboxylase small chain: FFX45_07925.
Acetate => Acetyl-CoA. ATP + Acetate + CoA <=> AMP + Diphosphate + Acetyl-CoA (R00235, EC 6.2.1.1). Catalysed by acetyl-CoA synthetase: acs (FFX45_01565).
10-Formyltetrahydrofolate => 5,10-Methenyltetrahydrofolate. 5,10-Methenyltetrahydrofolate + H2O <=> 10-Formyltetrahydrofolate + H+ (R01655, EC 3.5.4.9). Catalysed by methylenetetrahydrofolate dehydrogenase (NADP+) / methenyltetrahydrofolate cyclohydrolase: folD (FFX45_06150).
5,10-Methenyltetrahydrofolate => 5,10-Methylenetetrahydrofolate. 5,10-Methylenetetrahydrofolate + NADP+ <=> 5,10-Methenyltetrahydrofolate + NADPH (R01220, EC 1.5.1.5). Catalysed by methylenetetrahydrofolate dehydrogenase (NADP+) / methenyltetrahydrofolate cyclohydrolase: folD.
3-Phospho-D-glycerate => 3-Phosphonooxypyruvate. 3-Phospho-D-glycerate + NAD+ <=> 3-Phosphonooxypyruvate + NADH + H+ (R01513, EC 1.1.1.95). Catalysed by D-3-phosphoglycerate dehydrogenase / 2-oxoglutarate reductase: FFX45_00460.
(Z)-But-2-ene-1,2,3-tricarboxylate <=> (2S,3R)-3-Hydroxybutane-1,2,3-tricarboxylate. (2S,3R)-3-Hydroxybutane-1,2,3-tricarboxylate <=> (Z)-But-2-ene-1,2,3-tricarboxylate + H2O (R04425, EC 4.2.1.99). Catalysed by aconitate hydratase 2 / 2-methylisocitrate dehydratase: acnB.
Pyruvate => Acetyl-CoA. Pyruvate + CoA + NAD+ <=> Acetyl-CoA + CO2 + NADH + H+ (R00209, EC 1.2.1.104). Catalysed by pyruvate dehydrogenase E1 component subunit alpha: pdhA (FFX45_10565); dihydrolipoyl dehydrogenase: lpdA; pyruvate dehydrogenase E2 component (dihydrolipoyllysine-residue acetyltransferase): FFX45_09700.
2-Oxoglutarate => Succinyl-CoA. 2-Oxoglutarate + CoA + NAD+ <=> Succinyl-CoA + CO2 + NADH + H+ (R08549, EC 1.2.1.105). Catalysed by dihydrolipoyl dehydrogenase: lpdA.
alpha-D-Glucose 6-phosphate <=> beta-D-Fructose 6-phosphate (R02740, EC 5.3.1.9). Catalysed by glucose-6-phosphate isomerase: FFX45_12035.

Modules complete in this genome:
Cysteine biosynthesis, serine => cysteine (M00021)
Citrate cycle, first carbon oxidation, oxaloacetate => 2-oxoglutarate (M00010)
Glycolysis, core module involving three-carbon compounds (M00002)
Pentose phosphate pathway, oxidative phase, glucose-6P => ribulose-5P (M00006)
Glycolysis (Embden-Meyerhof pathway), glucose => pyruvate (M00001)
Pentose phosphate pathway, non-oxidative phase, fructose-6P => ribose-5P (M00007)
Glycine cleavage system (M00621)
